Nitrogen metabolism in Escherichia coli NCCP15657
Subsystem of AGORA2 Escherichia coli NCCP15657, a genome-scale metabolic model of Escherichia coli NCCP15657, version 2.01. It holds 7 reactions and 6 genes.

- Cyanate + Water => Carbamate in the cytosol. carbamate hydro-lyase (EC 4.2.1.104), encoded by WP_000616241.1 or WAK_RS0118330.
- Carbamate + 2 proton <=> Carbon dioxide + Ammonium in the cytosol. carbamate hydro-lyase (EC 4.2.1.104), encoded by WAK_RS0118330 or WP_000616241.1.
- Cyanate + proton + Bicarbonate <=> Carbamate + Carbon dioxide in the cytosol. Cyanate C-N-lyase, encoded by WAK_RS0118330 or WP_000616241.1.
- Water + Nicotinamide adenine dinucleotide + Ammonium <=> 2 proton + Hydroxylamine + Nicotinamide adenine dinucleotide - reduced in the cytosol. NADH:hydroxylamine oxidoreductase, encoded by WAK_RS0121075 or WP_000458813.1.
- Nicotinamide adenine dinucleotide - reduced + 2 Nitric oxide + 2 O2 => proton + Nicotinamide adenine dinucleotide + 2 Nitrate in the cytosol. nitric oxide dioxygenase (EC 1.14.12.17), encoded by 1169863.3.2356_88.peg.
- Nicotinamide adenine dinucleotide phosphate - reduced + 2 Nitric oxide + 2 O2 => proton + Nicotinamide adenine dinucleotide phosphate + 2 Nitrate in the cytosol. nitric oxide dioxygenase (EC 1.14.12.17), encoded by 1169863.3.2356_88.peg.
- Water + 2 proton + (-)-Ureidoglycolate => Carbon dioxide + glyoxylate + 2 Ammonium in the cytosol. Ureidoglycolate hydrolase (EC 3.5.3.19), encoded by WAK_RS0119120.